One subsystem of AGORA2 Streptococcus equinus ATCC 9812, a genome-scale metabolic model of Streptococcus equinus ATCC 9812, version 2.01: 13 reactions and 15 genes.

1. acetylglutamate kinase, EC 2.7.2.8
   N-acetyl-L-glutamate(2-) + ATP → N-acetyl-L-gamma-glutamyl phosphate(3-) + ADP  (cytosol)
   Genes: 525379.3.1086_19_1.peg

2. N-acetylornithine carbamoyltransferase, EC 2.1.3.9
   N(2)-acetyl-L-ornithine + Carbamoyl phosphate → N-Acetyl-L-citrulline + phosphate  (cytosol)
   Genes: 525379.3.peg.598

3. acetylornithine transaminase, EC 2.6.1.11
   N(2)-acetyl-L-ornithine + 2-Oxoglutarate ⇌ 2-acetamido-5-oxopentanoate + L-glutamate  (cytosol)
   Genes: 525379.3.1085_7.peg

4. glutamate 5-kinase, EC 2.7.2.11
   ATP + L-glutamate → ADP + L-Glutamate 5-phosphate  (cytosol)
   Genes: 525379.3.1451.peg

5. Glutamate-5-semialdehyde dehydrogenase, reversible, EC 1.2.1.41
   L-Glutamate 5-phosphate + H+ + NADPH ⇌ L-Glutamate 5-semialdehyde + NADP+ + phosphate  (cytosol)
   Genes: 525379.3.1450.peg

6. amidase, EC 3.5.1.4
   4-Guanidinobutanamide + H2O → 4-Guanidinobutanoate + Ammonium  (cytosol)
   Genes: 525379.3.peg.1080

7. amidase, EC 3.5.1.4
   H2O + 2-Phenylacetamide → Ammonium + phenylacetate  (cytosol)
   Genes: 525379.3.peg.1080

8. amidase, EC 3.5.1.4
   Acetamide + H2O → Acetate + Ammonium  (cytosol)
   Genes: 525379.3.peg.1080

9. amidase, EC 3.5.1.4
   Acrylamide + H2O → acrylate + Ammonium  (cytosol)
   Genes: 525379.3.peg.1080

10. L-Erythro-4-Hydroxyglutamate:2-Oxoglutarate Aminotransferase, EC 2.6.1.1
   2-Oxoglutarate + erythro-4-hydroxy-L-glutamate(1-) → 4-hydroxy-2-oxoglutarate(2-) + L-glutamate  (cytosol)
   Genes: 525379.3.peg.1208 or 525379.3.peg.1214 or 525379.3.peg.371 or 525379.3.peg.487 or 525379.3.peg.644 or 525379.3.peg.748

11. methylthioadenosine nucleosidase, EC 3.2.2.16
   5-Methylthioadenosine + H2O → 5-Methylthio-D-ribose + Adenine  (cytosol)
   Genes: 525379.3.peg.448 or 525379.3.peg.607

12. L-ProlineNADP+ 5-oxidoreductase, EC 1.5.1.2
   NADP+ + L-proline ⇌ 1-Pyrroline-5-carboxylate + 2 H+ + NADPH  (cytosol)
   Genes: 525379.3.peg.1679

13. L-ProlineNAD+ 5-Oxidoreductase, EC 1.5.1.2, 1.5.99.8
   NAD+ + L-proline → 1-Pyrroline-5-carboxylate + 2 H+ + NADH  (cytosol)
   Genes: 525379.3.peg.1679

Subsystem: Arginine and proline metabolism